# Cardiolipin Biosynthesis CL(20:2(11Z,14Z)/16:0/18:0/18:0) (PW222348)

Organism: Homo sapiens
Category: Metabolic

## Reactions among these elements
1. Dihydroxyacetone phosphate + NADH => Glycerol 3-phosphate + NAD; catalyst: Glycerol-3-phosphate dehydrogenase [NAD(+)], cytoplasmic (GPD1)
2. Eicosadienoyl-CoA + Glycerol 3-phosphate => Coenzyme A + LysoPA(20:2(11Z,14Z)/0:0); catalyst: Glycerol-3-phosphate acyltransferase (GPAM)

## Proteins
Glycerol-3-phosphate dehydrogenase [NAD(+)], cytoplasmic (GPD1, P21695); 1-Acyl-sn-glycerol-3-phosphate acyltransferase epsilon (AGPAT5, Q9NUQ2); Phosphatidate cytidylyltransferase 2 (CDS2, O95674); CDP-diacylglycerol--glycerol-3-phosphate 3-phosphatidyltransferase, mitochondrial (PGS1, Q32NB8); Phosphatidylglycerophosphatase and protein-tyrosine phosphatase 1 (PTPMT1, Q8WUK0); Cardiolipin synthase (CRLS1, Q9UJA2); Glycerol-3-phosphate acyltransferase

## Genes in the diagram
GPAM

## Metabolites
CDP-DG(18:0/18:0); Coenzyme A; Cytidine monophosphate; Cytidine triphosphate; Dihydroxyacetone phosphate; Eicosadienoyl-CoA; Glycerol 3-phosphate; Hydrogen Ion; LysoPA(20:2(11Z,14Z)/0:0); NAD; NADH; PA(20:2(11Z,14Z)/16:0); PG(16:0/16:0); Phosphate; Pyrophosphate; Water

## Summary
Cardiolipin (CL) is an important component of the inner mitochondrial membrane where it constitutes about 20% of the total lipid composition. It is essential for the optimal function of numerous enzymes that are involved in mitochondrial energy metabolism (Wikipedia). Cardiolipin biosynthesis occurs mainly in the mitochondria, but there also exists an alternative synthesis route for CDP-diacylglycerol that takes place in the endoplasmic reticulum. This second route may supplement this pathway. All membrane-localized enzymes are coloured dark green in the image. First, dihydroxyacetone phosphate (or glycerone phosphate) from glycolysis is used by the cytosolic enzyme glycerol-3-phosphate dehydrogenase [NAD(+)] to synthesize sn-glycerol 3-phosphate. Second, the mitochondrial outer membrane enzyme glycerol-3-phosphate acyltransferase esterifies an acyl-group to the sn-1 position of sn-glycerol 3-phosphate to form 1-acyl-sn-glycerol 3-phosphate (lysophosphatidic acid or LPA). Third, the enzyme 1-acyl-sn-glycerol-3-phosphate acyltransferase converts LPA into phosphatidic acid (PA or 1,2-diacyl-sn-glycerol 3-phosphate) by esterifying an acyl-group to the sn-2 position of the glycerol backbone. PA is then transferred to the inner mitochondrial membrane to continue cardiolipin synthesis. Fourth, magnesium-dependent phosphatidate cytidylyltransferase catalyzes the conversion of PA into CDP-diacylglycerol. Fifth, CDP-diacylglycerol--glycerol-3-phosphate 3-phosphatidyltransferase synthesizes phosphatidylglycerophosphate (PGP). Sixth, phosphatidylglycerophosphatase and protein-tyrosine phosphatase dephosphorylates PGP to form phosphatidylglycerol (PG). Last, cardiolipin synthase catalyzes the synthesis of cardiolipin by transferring a phosphatidyl group from a second CDP-diacylglycerol to PG. It requires a divalent metal cation cofactor.

## References
PMID 16678169, PMID 21173190, PMID 22409430, PMID 18238778, PMID 16460752